# Biosynthesis of secondary metabolites - Nannospalax galili (Upper Galilee mountains blind mole rat) (part 1 of 3)
KEGG pathway ngi01110
Organism: Nannospalax galili (Upper Galilee mountains blind mole rat) (Eukaryotes > Animals > Mammals > Rodents)
Genes are placed on KEGG's reference pathway by orthology. The organism may not use every step.
Class: Pathway map

## Heme biosynthesis, animals and fungi, glycine => heme (module M00868, complete in this genome)
(1) Glycine <=> 5-Aminolevulinate. Succinyl-CoA + Glycine <=> 5-Aminolevulinate + CoA + CO2 (R00830, EC 2.3.1.37). Catalysed by 5-aminolevulinate synthase: Alas2 (103738665), Alas1 (103747456).
(2) 5-Aminolevulinate <=> Porphobilinogen. 2 5-Aminolevulinate <=> Porphobilinogen + 2 H2O (R00036, EC 4.2.1.24). Catalysed by porphobilinogen synthase: Alad (103734521).
(3) Porphobilinogen <=> Hydroxymethylbilane. 4 Porphobilinogen + H2O <=> Hydroxymethylbilane + 4 Ammonia (R00084, EC 2.5.1.61). Catalysed by hydroxymethylbilane synthase: Hmbs (103727887).
(4) Hydroxymethylbilane <=> Uroporphyrinogen III. Hydroxymethylbilane <=> Uroporphyrinogen III + H2O (R03165, EC 4.2.1.75). Catalysed by uroporphyrinogen-III synthase: Uros (103744259).
(5) Uroporphyrinogen III <=> Coproporphyrinogen III. Uroporphyrinogen III <=> Coproporphyrinogen III + 4 CO2 (R03197, EC 4.1.1.37). Catalysed by uroporphyrinogen decarboxylase: Urod (103746601).
(6) Coproporphyrinogen III <=> Protoporphyrinogen IX. Coproporphyrinogen III + Oxygen <=> Protoporphyrinogen IX + 2 CO2 + 2 H2O (R03220, EC 1.3.3.3). Catalysed by coproporphyrinogen III oxidase: Cpox (103732635).
(7) Protoporphyrinogen IX <=> Protoporphyrin. Protoporphyrinogen IX + 3 Oxygen <=> Protoporphyrin + 3 Hydrogen peroxide (R03222, EC 1.3.3.4). Catalysed by protoporphyrinogen/coproporphyrinogen III oxidase: Ppox (103745955).
(8) Protoporphyrin <=> Heme. Protoporphyrin + Fe2+ <=> Heme + 2 H+ (R00310, EC 4.98.1.1). Catalysed by protoporphyrin/coproporphyrin ferrochelatase: Fech (103751820).

## C5 isoprenoid biosynthesis, mevalonate pathway (module M00095, complete in this genome)
(1) Acetyl-CoA <=> Acetoacetyl-CoA. 2 Acetyl-CoA <=> CoA + Acetoacetyl-CoA (R00238, EC 2.3.1.16, 2.3.1.9). Catalysed by acetyl-CoA C-acetyltransferase: Acat1 (103731333), 103734796, 103734798; acetyl-CoA acyltransferase 2: Acaa2 (103724572); acetyl-CoA acyltransferase: Hadhb (103735656); acetyl-CoA acyltransferase 1: 103744661, 103751604.
(2) Acetoacetyl-CoA + Acetyl-CoA <=> (S)-3-Hydroxy-3-methylglutaryl-CoA. (S)-3-Hydroxy-3-methylglutaryl-CoA + CoA <=> Acetyl-CoA + H2O + Acetoacetyl-CoA (R01978, EC 2.3.3.10). Catalysed by hydroxymethylglutaryl-CoA synthase: Hmgcs2 (103732003), Hmgcs1 (103741353).
(3) (S)-3-Hydroxy-3-methylglutaryl-CoA <=> (R)-Mevalonate. (R)-Mevalonate + CoA + 2 NADP+ <=> (S)-3-Hydroxy-3-methylglutaryl-CoA + 2 NADPH + 2 H+ (R02082, EC 1.1.1.34). Catalysed by hydroxymethylglutaryl-CoA reductase (NADPH): Hmgcr (103731354).
(4) (R)-Mevalonate <=> (R)-5-Phosphomevalonate. ATP + (R)-Mevalonate <=> ADP + (R)-5-Phosphomevalonate (R02245, EC 2.7.1.36). Catalysed by mevalonate kinase: Mvk (103746701).
(5) (R)-5-Phosphomevalonate <=> (R)-5-Diphosphomevalonate. ATP + (R)-5-Phosphomevalonate <=> ADP + (R)-5-Diphosphomevalonate (R03245, EC 2.7.4.2). Catalysed by phosphomevalonate kinase: Pmvk (103751309).
(6) (R)-5-Diphosphomevalonate <=> Isopentenyl diphosphate. ATP + (R)-5-Diphosphomevalonate <=> ADP + Orthophosphate + Isopentenyl diphosphate + CO2 (R01121, EC 4.1.1.33). Catalysed by diphosphomevalonate decarboxylase: Mvd (103740012).
(7) Isopentenyl diphosphate <=> Dimethylallyl diphosphate (R01123, EC 5.3.3.2). Catalysed by isopentenyl-diphosphate Delta-isomerase: 103740667, Idi1 (103740668), 103749437.

## C10-C20 isoprenoid biosynthesis, non-plant eukaryotes (module M00367, complete in this genome)
(1) Dimethylallyl diphosphate + Isopentenyl diphosphate <=> Geranyl diphosphate. Dimethylallyl diphosphate + Isopentenyl diphosphate <=> Diphosphate + Geranyl diphosphate (R01658, EC 2.5.1.1). Catalysed by farnesyl diphosphate synthase: Fdps (103750841); geranylgeranyl diphosphate synthase, type III: Ggps1 (103745123).
(2) Geranyl diphosphate + Isopentenyl diphosphate <=> trans,trans-Farnesyl diphosphate. Geranyl diphosphate + Isopentenyl diphosphate <=> Diphosphate + trans,trans-Farnesyl diphosphate (R02003, EC 2.5.1.10). Catalysed by farnesyl diphosphate synthase: Fdps; geranylgeranyl diphosphate synthase, type III: Ggps1.
(3) trans,trans-Farnesyl diphosphate + Isopentenyl diphosphate <=> Geranylgeranyl diphosphate. trans,trans-Farnesyl diphosphate + Isopentenyl diphosphate <=> Diphosphate + Geranylgeranyl diphosphate (R02061, EC 2.5.1.29). Catalysed by geranylgeranyl diphosphate synthase, type III: Ggps1.

## Ergocalciferol biosynthesis, FPP => ergosterol/ergocalciferol (module M00102, partly present)
(1) trans,trans-Farnesyl diphosphate <=> Presqualene diphosphate. 2 trans,trans-Farnesyl diphosphate <=> Diphosphate + Presqualene diphosphate (R00702, EC 2.5.1.21). Catalysed by farnesyl-diphosphate farnesyltransferase: Fdft1 (103729974).
(2) Presqualene diphosphate <=> Squalene. Presqualene diphosphate + NADPH + H+ <=> Diphosphate + Squalene + NADP+ (R02872, EC 2.5.1.21). Catalysed by farnesyl-diphosphate farnesyltransferase: Fdft1.
(3) Squalene <=> (S)-2,3-Epoxysqualene. Squalene + Oxygen + [Reduced NADPH---hemoprotein reductase] <=> (S)-2,3-Epoxysqualene + [Oxidized NADPH---hemoprotein reductase] + H2O (R02874, EC 1.14.14.17). Catalysed by squalene monooxygenase: Sqle (103743909).
(4) (S)-2,3-Epoxysqualene <=> Lanosterol (R03199, EC 5.4.99.7). Catalysed by lanosterol synthase: Lss (103739961).
(5) Lanosterol <=> 4,4-Dimethyl-5alpha-cholesta-8,14,24-trien-3beta-ol. Lanosterol + 3 [Reduced NADPH---hemoprotein reductase] + 3 Oxygen <=> 4,4-Dimethyl-5alpha-cholesta-8,14,24-trien-3beta-ol + Formate + 3 [Oxidized NADPH---hemoprotein reductase] + 4 H2O (R05640, EC 1.14.14.154). Catalysed by sterol 14alpha-demethylase: 103725250.
(6) 4,4-Dimethyl-5alpha-cholesta-8,14,24-trien-3beta-ol <=> 14-Demethyllanosterol. 14-Demethyllanosterol + NADP+ <=> 4,4-Dimethyl-5alpha-cholesta-8,14,24-trien-3beta-ol + NADPH + H+ (R05639, EC 1.3.1.70). Catalysed by Delta14-sterol reductase: Tm7sf2 (103724971); Delta14-sterol reductase (lamin-B receptor): Lbr (103726259).
(7) 14-Demethyllanosterol <=> 4alpha-Methylzymosterol-4-carboxylate. 14-Demethyllanosterol + 6 Ferrocytochrome b5 + 3 Oxygen + 6 H+ <=> 4alpha-Methylzymosterol-4-carboxylate + 6 Ferricytochrome b5 + 4 H2O (R07509, EC 1.14.18.9). Catalysed by methylsterol monooxygenase: Msmo1 (103732786).
(8) 4alpha-Methylzymosterol-4-carboxylate <=> 3-Keto-4-methylzymosterol. 4alpha-Methylzymosterol-4-carboxylate + NADP+ <=> 3-Keto-4-methylzymosterol + NADPH + H+ + CO2 (R07494, EC 1.1.1.170). Catalysed by sterol-4alpha-carboxylate 3-dehydrogenase (decarboxylating): Nsdhl (103731179).
(9) 3-Keto-4-methylzymosterol <=> 4alpha-Methylzymosterol. 3-Keto-4-methylzymosterol + NADPH + H+ <=> 4alpha-Methylzymosterol + NADP+ (R07495, EC 1.1.1.270). Catalysed by 17beta-estradiol 17-dehydrogenase / 3beta-hydroxysteroid 3-dehydrogenase: Hsd17b7 (103746788).
(10) 4alpha-Methylzymosterol <=> 4alpha-Carboxy-5alpha-cholesta-8,24-dien-3beta-ol. 4alpha-Methylzymosterol + 6 Ferrocytochrome b5 + 3 Oxygen + 6 H+ <=> 4alpha-Carboxy-5alpha-cholesta-8,24-dien-3beta-ol + 6 Ferricytochrome b5 + 4 H2O (R12403, EC 1.14.18.9). Catalysed by methylsterol monooxygenase: Msmo1.
(11) 4alpha-Carboxy-5alpha-cholesta-8,24-dien-3beta-ol <=> Zymosterone. 4alpha-Carboxy-5alpha-cholesta-8,24-dien-3beta-ol + NADP+ <=> Zymosterone + NADPH + H+ + CO2 (R12404, EC 1.1.1.170). Catalysed by sterol-4alpha-carboxylate 3-dehydrogenase (decarboxylating): Nsdhl.
(12) Zymosterone <=> Zymosterol. Zymosterone + NADPH + H+ <=> Zymosterol + NADP+ (R12405, EC 1.1.1.270). Catalysed by 17beta-estradiol 17-dehydrogenase / 3beta-hydroxysteroid 3-dehydrogenase: Hsd17b7.
(13) Zymosterol <=> Fecosterol. Reaction R04427. No gene is listed for this step.
(14) Fecosterol => Episterol. Reaction R07497. No gene is listed for this step.
(15) Episterol <=> 5-Dehydroepisterol. Episterol + 2 Ferrocytochrome b5 + Oxygen + 2 H+ <=> 5-Dehydroepisterol + 2 Ferricytochrome b5 + 2 H2O (R07491, EC 1.14.19.20). Catalysed by Delta7-sterol 5-desaturase: Sc5d (103727913).
(16) 5-Dehydroepisterol <=> Ergosta-5,7,22,24(28)-tetraen-3beta-ol. Reaction R07506. No gene is listed for this step.
(17) Ergosta-5,7,22,24(28)-tetraen-3beta-ol <=> Ergosterol. Reaction R05641. No gene is listed for this step.
(18) Ergosterol => Vitamin D2. Ergosterol + hn <=> Vitamin D2 (R03677). Non-enzymatic.

## Photorespiration (module M00532, partly present)
(1) D-Ribulose 1,5-bisphosphate <=> 2-Phosphoglycolate + 3-Phospho-D-glycerate. Reaction R03140. No gene is listed for this step.
(2) 2-Phosphoglycolate <=> Glycolate. 2-Phosphoglycolate + H2O <=> Glycolate + Orthophosphate (R01334, EC 3.1.3.18). Catalysed by phosphoglycolate phosphatase: Pgp (103743742).
(3) Glycolate + Oxygen <=> Glyoxylate + Hydrogen peroxide (R00475, EC 1.1.3.15). Catalysed by (S)-2-hydroxy-acid oxidase: Hao1 (103735197), Hao2 (103738838).
(4) Hydrogen peroxide <=> Oxygen. 2 Hydrogen peroxide <=> Oxygen + 2 H2O (R00009, EC 1.11.1.6). Catalysed by catalase: Cat (103749495).
(5) From the product of step 3: Glyoxylate + L-Glutamate <=> 2-Oxoglutarate + Glycine. Glycine + 2-Oxoglutarate <=> Glyoxylate + L-Glutamate (R00372, EC 2.6.1.44). Catalysed by alanine-glyoxylate transaminase / (R)-3-amino-2-methylpropionate-pyruvate transaminase: Agxt2 (103735910); alanine-glyoxylate transaminase / serine-glyoxylate transaminase / serine-pyruvate transaminase: Agxt (103730838).
Alternative to step 5: Glyoxylate => Glycine. L-Alanine + Glyoxylate <=> Pyruvate + Glycine (R00369, EC 2.6.1.44). Catalysed by alanine-glyoxylate transaminase / (R)-3-amino-2-methylpropionate-pyruvate transaminase: Agxt2; alanine-glyoxylate transaminase / serine-glyoxylate transaminase / serine-pyruvate transaminase: Agxt.
(6) Glycine <=> L-Serine. 5,10-Methylenetetrahydrofolate + Glycine + H2O <=> Tetrahydrofolate + L-Serine (R00945, EC 2.1.2.1). Catalysed by glycine hydroxymethyltransferase: Shmt1 (103724826), Shmt2 (103742924).
(7) L-Serine + Glyoxylate <=> Hydroxypyruvate + Glycine (R00588, EC 2.6.1.45). Catalysed by alanine-glyoxylate transaminase / serine-glyoxylate transaminase / serine-pyruvate transaminase: Agxt.
(8) Hydroxypyruvate <=> D-Glycerate. D-Glycerate + NAD+ <=> Hydroxypyruvate + NADH + H+ (R01388, EC 1.1.1.81). Catalysed by glyoxylate/hydroxypyruvate reductase: Grhpr (103745721). Alternatively: D-Glycerate + NADP+ <=> Hydroxypyruvate + NADPH + H+ (R01392, EC 1.1.1.79, 1.1.1.81). Catalysed by glyoxylate/hydroxypyruvate reductase: Grhpr.
(9) D-Glycerate <=> 3-Phospho-D-glycerate. Reaction R01514. No gene is listed for this step.
(10) From the product of step 7: Glycine <=> Ammonia. Glycine + Tetrahydrofolate + NAD+ <=> 5,10-Methylenetetrahydrofolate + Ammonia + CO2 + NADH + H+ (R01221, EC 1.4.1.27). Catalysed by glycine cleavage system P protein (glycine dehydrogenase): Gldc (103732512); dihydrolipoyl dehydrogenase: Dld (103732169); glycine cleavage system T protein (aminomethyltransferase): Amt (103750185).

## Ornithine-ammonia cycle (module M00978, partly present)
(1) Ammonia <=> L-Glutamine. ATP + L-Glutamate + Ammonia <=> ADP + Orthophosphate + L-Glutamine (R00253, EC 6.3.1.2). Catalysed by glutamine synthetase: Glul (103738493).
(2) L-Glutamine <=> Carbamoyl phosphate. 2 ATP + L-Glutamine + HCO3- + H2O <=> 2 ADP + Orthophosphate + L-Glutamate + Carbamoyl phosphate (R00575, EC 6.3.5.5). Catalysed by carbamoyl-phosphate synthase / aspartate carbamoyltransferase / dihydroorotase: Cad (103735684).
(3) Carbamoyl phosphate <=> L-Citrulline. Carbamoyl phosphate + L-Ornithine <=> Orthophosphate + L-Citrulline (R01398, EC 2.1.3.3). Catalysed by ornithine carbamoyltransferase: Otc (103734144).
(4) L-Citrulline <=> N-(L-Arginino)succinate. ATP + L-Citrulline + L-Aspartate <=> AMP + Diphosphate + N-(L-Arginino)succinate (R01954, EC 6.3.4.5). Catalysed by argininosuccinate synthase: Ass1 (103727786).
(5) N-(L-Arginino)succinate <=> L-Arginine. N-(L-Arginino)succinate <=> Fumarate + L-Arginine (R01086, EC 4.3.2.1). Catalysed by argininosuccinate lyase: Asl (103738947).
(6) L-Arginine <=> CO2 + Ammonia. Reaction R13308. No gene is listed for this step.

## Glyoxylate cycle (module M00012, partly present)
(1) Acetyl-CoA + Oxaloacetate <=> Citrate. Citrate + CoA <=> Acetyl-CoA + H2O + Oxaloacetate (R00351, EC 2.3.3.1). Catalysed by citrate synthase: Cs (103746514).
(2) Citrate <=> cis-Aconitate. Citrate <=> cis-Aconitate + H2O (R01325, EC 4.2.1.3). Catalysed by aconitate hydratase: Aco2 (103743476), Aco1 (103748448).
(3) cis-Aconitate <=> Isocitrate. Isocitrate <=> cis-Aconitate + H2O (R01900, EC 4.2.1.3). Catalysed by aconitate hydratase: Aco2, Aco1.
(4) Isocitrate <=> Glyoxylate. Reaction R00479. No gene is listed for this step.
(5) Acetyl-CoA + Glyoxylate => (S)-Malate. Reaction R00472 or R00473 then R10612. No gene is listed for this step.
(6) (S)-Malate <=> Oxaloacetate. (S)-Malate + NAD+ <=> Oxaloacetate + NADH + H+ (R00342, EC 1.1.1.37). Catalysed by malate dehydrogenase: Mdh1 (103748091); malate dehydrogenase: Mdh2 (103733471).

## Further reactions
Obtusifoliol <=> 4alpha-Methyl-5alpha-ergosta-8,14,24(28)-trien-3beta-ol. Obtusifoliol + 3 [Reduced NADPH---hemoprotein reductase] + 3 Oxygen <=> 4alpha-Methyl-5alpha-ergosta-8,14,24(28)-trien-3beta-ol + Formate + 3 [Oxidized NADPH---hemoprotein reductase] + 4 H2O (R05731, EC 1.14.14.154). Catalysed by sterol 14alpha-demethylase: 103725250.
4alpha-Methyl-5alpha-ergosta-8,14,24(28)-trien-3beta-ol <=> 4alpha-Methylfecosterol. 4alpha-Methyl-5alpha-ergosta-8,14,24(28)-trien-3beta-ol + NADPH + H+ <=> 4alpha-Methylfecosterol + NADP+ (R07483, EC 1.3.1.70). Catalysed by Delta14-sterol reductase: Tm7sf2.
4alpha-Methylfecosterol <=> 24-Methylenelophenol (R07484, EC 5.3.3.5). Catalysed by cholestenol Delta-isomerase: Ebp (103741636).
Delta7-Avenasterol <=> 5-Dehydroavenasterol. Delta7-Avenasterol + 2 Ferrocytochrome b5 + Oxygen + 2 H+ <=> 5-Dehydroavenasterol + 2 Ferricytochrome b5 + 2 H2O (R07486, EC 1.14.19.20). Catalysed by Delta7-sterol 5-desaturase: Sc5d.
5-Dehydroavenasterol <=> Isofucosterol (R07487, EC 1.3.1.21). Catalysed by 7-dehydrocholesterol reductase: 103725600, 103740337.
Isofucosterol <=> beta-Sitosterol. Isofucosterol + NADPH + H+ <=> beta-Sitosterol + NADP+ (R07488, EC 1.3.1.-). Catalysed by Delta24-sterol reductase: Dhcr24 (103734101).
5-Dehydroepisterol <=> 24-Methylenecholesterol (R07492, EC 1.3.1.21). Catalysed by 7-dehydrocholesterol reductase: 103725600, 103740337.
24-Methylenecholesterol <=> Campesterol. 24-Methylenecholesterol + NADPH + H+ <=> Campesterol + NADP+ (R07493, EC 1.3.1.-). Catalysed by Delta24-sterol reductase: Dhcr24.
OPC8-CoA <=> trans-2-Enoyl-OPC8-CoA. OPC8-CoA + FAD <=> trans-2-Enoyl-OPC8-CoA + FADH2 (R07888, EC 1.3.3.6). Catalysed by acyl-CoA oxidase: Acox1 (103732704), Acox3 (103733928).
3-Oxo-OPC8-CoA <=> OPC6-CoA. OPC6-CoA + Acetyl-CoA <=> CoA + 3-Oxo-OPC8-CoA (R07891, EC 2.3.1.16). Catalysed by acetyl-CoA acyltransferase 1: 103744661, 103751604.
OPC6-CoA <=> trans-2-Enoyl-OPC6-CoA. OPC6-CoA + FAD <=> trans-2-Enoyl-OPC6-CoA + FADH2 (R07892, EC 1.3.3.6). Catalysed by acyl-CoA oxidase: Acox1, Acox3.
3-Oxo-OPC6-CoA <=> OPC4-CoA. OPC4-CoA + Acetyl-CoA <=> CoA + 3-Oxo-OPC6-CoA (R07895, EC 2.3.1.16). Catalysed by acetyl-CoA acyltransferase 1: 103744661, 103751604.
OPC4-CoA <=> trans-2-Enoyl-OPC4-CoA. OPC4-CoA + FAD <=> trans-2-Enoyl-OPC4-CoA + FADH2 (R07896, EC 1.3.3.6). Catalysed by acyl-CoA oxidase: Acox1, Acox3.
3-Oxo-OPC4-CoA <=> (+)-7-Isojasmonic acid CoA. (+)-7-Isojasmonic acid CoA + Acetyl-CoA <=> CoA + 3-Oxo-OPC4-CoA (R07899, EC 2.3.1.16). Catalysed by acetyl-CoA acyltransferase 1: 103744661, 103751604.
3-Methyl-2-oxobutanoic acid <=> L-Valine. L-Valine + 2-Oxoglutarate <=> 3-Methyl-2-oxobutanoic acid + L-Glutamate (R01214, EC 2.6.1.42). Catalysed by branched-chain amino acid aminotransferase: Bcat1 (103736719), Bcat2 (103743632).
(S)-3-Methyl-2-oxopentanoic acid <=> L-Isoleucine. L-Isoleucine + 2-Oxoglutarate <=> (S)-3-Methyl-2-oxopentanoic acid + L-Glutamate (R02199, EC 2.6.1.42). Catalysed by branched-chain amino acid aminotransferase: Bcat1, Bcat2.
L-Glutamate <=> L-Glutamyl-tRNA(Glu). tRNA(Glu) + L-Glutamate + ATP <=> L-Glutamyl-tRNA(Glu) + Diphosphate + AMP (R05578, EC 6.1.1.17). Catalysed by glutamyl-tRNA synthetase: Ears2 (103742735); bifunctional glutamyl/prolyl-tRNA synthetase: Eprs1 (103728814).
Riboflavin <=> FMN. ATP + Riboflavin <=> ADP + FMN (R00549, EC 2.7.1.26). Catalysed by riboflavin kinase: Rfk (103742709), 103743887.
FMN <=> FAD. ATP + FMN <=> Diphosphate + FAD (R00161, EC 2.7.7.2). Catalysed by FAD synthetase: Flad1 (103751218).
4-Hydroxybenzoate + all-trans-Polyprenyl diphosphate <=> 4-Hydroxy-3-polyprenylbenzoate. all-trans-Polyprenyl diphosphate + 4-Hydroxybenzoate <=> 4-Hydroxy-3-polyprenylbenzoate + Diphosphate (R05000, EC 2.5.1.39). Catalysed by 4-hydroxybenzoate polyprenyltransferase: Coq2 (103744985).
2-Methoxy-6-all-trans-polyprenyl-1,4-benzoquinol <=> 5-Methoxy-2-methyl-3-(all-trans-polyprenyl)benzene-1,4-diol. S-Adenosyl-L-methionine + 2-Methoxy-6-all-trans-polyprenyl-1,4-benzoquinol <=> S-Adenosyl-L-homocysteine + 5-Methoxy-2-methyl-3-(all-trans-polyprenyl)benzene-1,4-diol (R09737, EC 2.1.1.201). Catalysed by 2-methoxy-6-polyprenyl-1,4-benzoquinol methylase: Coq5 (103740050).
5-Methoxy-2-methyl-3-(all-trans-polyprenyl)benzene-1,4-diol <=> 3-Demethylubiquinol. 5-Methoxy-2-methyl-3-(all-trans-polyprenyl)benzene-1,4-diol + Reduced acceptor + Oxygen <=> 3-Demethylubiquinol + Acceptor + H2O (R12067, EC 1.14.99.60). Catalysed by 3-demethoxyubiquinol 3-hydroxylase: Coq7 (103742780).
D-Fructose 6-phosphate <=> D-Mannose 6-phosphate. D-Mannose 6-phosphate <=> D-Fructose 6-phosphate (R00772, EC 5.3.1.8). Catalysed by mannose-6-phosphate isomerase: Mpi (103736881).
D-Mannose 6-phosphate <=> D-Mannose 1-phosphate (R01818, EC 5.4.2.8). Catalysed by phosphomannomutase: Pmm2 (103731593), Pmm1 (103743473).
D-Mannose 1-phosphate <=> GDP-mannose. GTP + D-Mannose 1-phosphate <=> Diphosphate + GDP-mannose (R00885, EC 2.7.7.13). Catalysed by mannose-1-phosphate guanylyltransferase: Gmppa (103727763), Gmppb (103750182).
L-Galactose <=> L-Galactono-1,4-lactone. L-Galactose + NAD+ <=> L-Galactono-1,4-lactone + NADH + H+ (R07675, EC 1.1.1.122). Catalysed by D-threo-aldose 1-dehydrogenase: Hsd17b14 (103743631).
L-Methionine <=> S-Adenosyl-L-methionine. Orthophosphate + Diphosphate + S-Adenosyl-L-methionine <=> ATP + L-Methionine + H2O (R00177, EC 2.5.1.6). Catalysed by S-adenosylmethionine synthetase: Mat2a (103739791), Mat1a (103747420), Mat2b (103747745).
L-Tryptophan <=> Tryptamine. L-Tryptophan <=> Tryptamine + CO2 (R00685, EC 4.1.1.105, 4.1.1.28). Catalysed by aromatic-L-amino-acid/L-tryptophan decarboxylase: Ddc (103746991).
Amylose <=> Starch (R02110, EC 2.4.1.18). Catalysed by 1,4-alpha-glucan branching enzyme: Gbe1 (103733422).
L-Aspartate <=> beta-Alanine. L-Aspartate <=> beta-Alanine + CO2 (R00489, EC 4.1.1.11, 4.1.1.15). Catalysed by glutamate decarboxylase: Gad2 (103732997), Gad1 (103751726); sulfinoalanine decarboxylase / aspartate 1-decarboxylase: Csad (103738454), Gadl1 (103744638).
dTDP-glucose <=> dTDP-4-oxo-6-deoxy-D-glucose. dTDP-glucose <=> dTDP-4-oxo-6-deoxy-D-glucose + H2O (R06513, EC 4.2.1.46). Catalysed by dTDP-glucose 4,6-dehydratase: Tgds (103729034).
Phenylpyruvate <=> L-Phenylalanine. L-Phenylalanine + 2-Oxoglutarate <=> Phenylpyruvate + L-Glutamate (R00694, EC 2.6.1.1, 2.6.1.5). Catalysed by tyrosine aminotransferase: Tat (103735627); aspartate aminotransferase, cytoplasmic: Got1l1 (103724470), 103728564, Got1 (103733179); aspartate aminotransferase, mitochondrial: Got2 (103735119).
24-Methylenecholesterol <=> 24-epi-Campesterol. 24-Methylenecholesterol + NADPH + H+ <=> 24-epi-Campesterol + NADP+ (R11096, EC 1.3.1.-). Catalysed by Delta24-sterol reductase: Dhcr24.
trans,trans-Farnesyl diphosphate <=> ditrans,polycis-Polyprenyl diphosphate. trans,trans-Farnesyl diphosphate + n Isopentenyl diphosphate <=> ditrans,polycis-Polyprenyl diphosphate + n Diphosphate (R05556, EC 2.5.1.87). Catalysed by ditrans,polycis-polyprenyl diphosphate synthase: Dhdds (103737115); dehydrodolichyl diphosphate syntase complex subunit NUS1: Nus1 (103736296).
trans,trans-Farnesyl diphosphate <=> all-trans-Decaprenyl diphosphate. trans,trans-Farnesyl diphosphate + 7 Isopentenyl diphosphate <=> all-trans-Decaprenyl diphosphate + 7 Diphosphate (R09249, EC 2.5.1.91). Catalysed by decaprenyl-diphosphate synthase subunit 1: Pdss1 (103733000); decaprenyl-diphosphate synthase subunit 2: Pdss2 (103747766).
trans,trans-Farnesyl diphosphate <=> S-Farnesyl protein. trans,trans-Farnesyl diphosphate + Protein-cysteine <=> S-Farnesyl protein + Diphosphate (R09844, EC 2.5.1.58). Catalysed by protein farnesyltransferase subunit beta: Fntb (103749278).
S-Farnesyl protein <=> Protein C-terminal S-farnesyl-L-cysteine. S-Farnesyl protein + H2O <=> Protein C-terminal S-farnesyl-L-cysteine + Peptide (R09845, EC 3.4.24.84). Catalysed by STE24 endopeptidase: Zmpste24 (103735142); intramembrane prenyl-peptidase: Rce1 (103725567).
Protein C-terminal S-farnesyl-L-cysteine <=> Protein C-terminal S-farnesyl-L-cysteine methyl ester. S-Adenosyl-L-methionine + Protein C-terminal S-farnesyl-L-cysteine <=> S-Adenosyl-L-homocysteine + Protein C-terminal S-farnesyl-L-cysteine methyl ester (R04496, EC 2.1.1.100). Catalysed by protein-S-isoprenylcysteine O-methyltransferase: Icmt (103725122).
Farnesylcysteine <=> 2-trans,6-trans-Farnesal. Farnesylcysteine + Oxygen + H2O <=> 2-trans,6-trans-Farnesal + L-Cysteine + Hydrogen peroxide (R09562, EC 1.8.3.5, 1.8.3.6). Catalysed by prenylcysteine oxidase / farnesylcysteine lyase: Pcyox1 (103725906), Pcyox1l (103738090).
Lanosterol <=> 4,4-Dimethyl-5alpha-cholesta-8,14,24-trien-3beta-ol. Lanosterol + 6 Reduced ferredoxin + 6 H+ + 3 Oxygen <=> 4,4-Dimethyl-5alpha-cholesta-8,14,24-trien-3beta-ol + Formate + 6 Oxidized ferredoxin + 4 H2O (R12323, EC 1.14.15.36). Catalysed by sterol 14alpha-demethylase: 103725250.
Zymosterol <=> 5alpha-Cholest-8-en-3beta-ol. Zymosterol + NADPH + H+ <=> 5alpha-Cholest-8-en-3beta-ol + NADP+ (R07498, EC 1.3.1.72). Catalysed by Delta24-sterol reductase: Dhcr24.
Acyl-carrier protein + Malonyl-CoA <=> Malonyl-[acyl-carrier protein]. Malonyl-CoA + Acyl-carrier protein <=> CoA + Malonyl-[acyl-carrier protein] (R01626, EC 2.3.1.39). Catalysed by [acyl-carrier-protein] S-malonyltransferase: Mcat (103743440).
Acetyl-CoA + Oxaloacetate <=> Citrate. ATP + Citrate + CoA <=> ADP + Orthophosphate + Acetyl-CoA + Oxaloacetate (R00352, EC 2.3.3.8). Catalysed by ATP citrate (pro-S)-lyase: Acly (103735876).
Acetyl-CoA <=> Malonyl-CoA. ATP + Acetyl-CoA + HCO3- <=> ADP + Orthophosphate + Malonyl-CoA (R00742, EC 6.4.1.2). Catalysed by acetyl-CoA carboxylase / biotin carboxylase 2: Acacb (103746695); acetyl-CoA carboxylase / biotin carboxylase 1: Acaca (103732657).
Acetaldehyde <=> Acetate. Acetaldehyde + NAD+ + H2O <=> Acetate + NADH + H+ (R00710, EC 1.2.1.3). Catalysed by aldehyde dehydrogenase (NAD+): Aldh3a2 (103724817), Aldh16a1 (103743662), Aldh2 (103745571), Aldh1b1 (103745707); aldehyde dehydrogenase family 9 member A1: Aldh9a1 (103746122); aldehyde dehydrogenase family 7 member A1: Aldh7a1 (103740420).
Acetate <=> Acetyl-CoA. ATP + Acetate + CoA <=> AMP + Diphosphate + Acetyl-CoA (R00235, EC 6.2.1.1). Catalysed by acetyl-CoA synthetase: 103724872, Acss2 (103745865), Acss1 (103748532).
Propanoyl-CoA + Acetyl-CoA <=> 2-Methylacetoacetyl-CoA. Propanoyl-CoA + Acetyl-CoA <=> CoA + 2-Methylacetoacetyl-CoA (R00927, EC 2.3.1.16). Catalysed by acetyl-CoA acyltransferase 2: Acaa2; acetyl-CoA acyltransferase: Hadhb; acetyl-CoA acyltransferase 1: 103744661, 103751604.
cis-beta-D-Glucosyl-2-hydroxycinnamate <=> cis-2-Hydroxycinnamate. cis-beta-D-Glucosyl-2-hydroxycinnamate + H2O <=> cis-2-Hydroxycinnamate + D-Glucose (R04998, EC 3.2.1.21). Catalysed by beta-glucosidase: 103737500.
Acetaldehyde <=> Acetate. Acetaldehyde + NADP+ + H2O <=> Acetate + NADPH + H+ (R00711, EC 1.2.1.5). Catalysed by aldehyde dehydrogenase (NAD(P)+): Aldh3a1 (103724848), Aldh3b1 (103744514), 103749592.
Very-long-chain acyl-CoA + Malonyl-CoA <=> Very-long-chain 3-oxoacyl-CoA. Very-long-chain acyl-CoA + Malonyl-CoA <=> Very-long-chain 3-oxoacyl-CoA + CO2 + CoA (R10825, EC 2.3.1.199). Catalysed by elongation of very long chain fatty acids protein 6: Elovl6 (103742388); elongation of very long chain fatty acids protein 2: Elovl2 (103732892); elongation of very long chain fatty acids protein 5: Elovl5 (103736929); elongation of very long chain fatty acids protein 1: Elovl1 (103743853); elongation of very long chain fatty acids protein 3: Elovl3 (103744016); elongation of very long chain fatty acids protein 4: Elovl4 (103729172); elongation of very long chain fatty acids protein 7: Elovl7 (103724484).
Malonyl-CoA <=> Dodecanoyl-[acyl-carrier protein]. Malonyl-CoA + Acetyl-CoA <=> Dodecanoyl-[acyl-carrier protein] (R11671). Catalysed by [acyl-carrier-protein] S-malonyltransferase: Mcat.
4-Hydroxybenzoate + all-trans-Nonaprenyl diphosphate <=> 3-Nonaprenyl-4-hydroxybenzoate. all-trans-Nonaprenyl diphosphate + 4-Hydroxybenzoate <=> Diphosphate + 3-Nonaprenyl-4-hydroxybenzoate (R07273, EC 2.5.1.39). Catalysed by 4-hydroxybenzoate polyprenyltransferase: Coq2.
(9Z,12Z,15Z)-Octadecatrienoic acid <=> Stearidonic acid. (9Z,12Z,15Z)-Octadecatrienoic acid + Reduced acceptor + Oxygen <=> Stearidonic acid + Acceptor + 2 H2O (R07861, EC 1.14.19.-). Catalysed by acyl-CoA 6-desaturase (Delta-6 desaturase): Fads2 (103729125).
L-Aspartate <=> Oxaloacetate. L-Aspartate + 2-Oxoglutarate <=> Oxaloacetate + L-Glutamate (R00355, EC 2.6.1.1). Catalysed by aspartate aminotransferase, cytoplasmic: Got1l1, 103728564, Got1; aspartate aminotransferase, mitochondrial: Got2.
Pyruvate <=> Phosphoenolpyruvate. ATP + Pyruvate <=> ADP + Phosphoenolpyruvate (R00200, EC 2.7.1.40). Catalysed by pyruvate kinase: Pkm (103736842), 103742632; pyruvate kinase isozymes R/L: Pklr (103750858).
